AGORA2 Staphylococcus aureus subsp aureus str JKD6008: Tyrosine metabolism
Organism: Staphylococcus aureus subsp aureus str JKD6008
3 reactions and 4 genes.

1. prephenate dehydrogenase (PPND), EC 1.3.1.12
   Nicotinamide adenine dinucleotide + Prephenate => 3-(4-hydroxyphenyl)pyruvate + Carbon dioxide + Nicotinamide adenine dinucleotide - reduced  (cytosol)
   Genes: 546342.4.1406_15.peg

2. Tyrosine Transaminase (TYRTA), EC 2.6.1.1, 2.6.1.5, 2.6.1.57, 2.6.1.9
   2-Oxoglutarate + L-tyrosine <=> 3-(4-hydroxyphenyl)pyruvate + L-glutamate  (cytosol)
   Genes: 546342.4.2062_21.peg or 546342.4.773_17.peg

3. PrephenateNADP+ oxidoreductase(decarboxylating) (PPND2), EC 1.3.1.13
   Nicotinamide adenine dinucleotide phosphate + Prephenate => 3-(4-hydroxyphenyl)pyruvate + Carbon dioxide + Nicotinamide adenine dinucleotide phosphate - reduced  (cytosol)
   Genes: SAA6008_RS07040

Genes: 546342.4.1406_15.peg, SAA6008_RS07040, 546342.4.2062_21.peg, 546342.4.773_17.peg